GCA_036503815.1 (dienerlab/2026_strain_course): heme b biosynthesis IV (Gram-positive bacteria)
Organism: an organism or community that the file does not name
3 reactions and 2 genes.

- 4 H+ + UroporphyrinogenIII -> 4 CO2 + CoproporphyrinogenIII in the cytosol. Uroporphyrinogen-III carboxy-lyase (EC 4.1.1.37), encoded by AP027764_1_4264.
- 4 H+ + UroporphyrinogenI -> 4 CO2 + CoproporphyrinogenI in the cytosol. Uroporphyrinogen I carboxy-lyase (EC 4.1.1.37), encoded by AP027764_1_4264.
- Fe2+ + Coproporphyrin III -> 2 H+ + Fe-coproporphyrin III in the cytosol. coproporphyrin ferrochelatase (EC 4.99.1.9), encoded by AP027764_1_3334.

Genes: AP027764_1_4264, AP027764_1_3334